Reactions with no subsystem in Bacillus cereus (strain AH820) (part 45 of 76)
Subsystem of Path2Models BMID000000140499, a genome-scale metabolic model of Bacillus cereus (strain AH820). It holds 771 reactions and 20000 genes.

reaction | equation | compartment | EC | gene rule | PMID
(continued) or MetaCyc_GHSL_1385_MONOMER_1884 or MetaCyc_GHSL_1385_MONOMER_1885 or MetaCyc_GHSL_1385_MONOMER_1886 or MetaCyc_GHSL_1385_MONOMER_1887 or MetaCyc_GHSL_1385_MONOMER_1888 or MetaCyc_GHSL_1385_MONOMER_1889 or MetaCyc_GHSL_1385_MONOMER_1890 or MetaCyc_GHSL_1385_MONOMER_1891 or MetaCyc_GHSL_1385_MONOMER_1892 or MetaCyc_GHSL_1385_MONOMER_1893 or MetaCyc_GHSL_1385_MONOMER_1894 or MetaCyc_GHSL_1385_MONOMER_1895 or MetaCyc_GHSL_1385_MONOMER_1896 or MetaCyc_GHSL_1385_MONOMER_1897 or MetaCyc_GHSL_1385_MONOMER_1898 or MetaCyc_GHSL_1385_MONOMER_1899 or MetaCyc_GHSL_1385_MONOMER_1900 or MetaCyc_GHSL_1385_MONOMER_1901 or MetaCyc_GHSL_1385_MONOMER_1902 or MetaCyc_GHSL_1385_MONOMER_1903 or MetaCyc_GHSL_1385_MONOMER_1904 or MetaCyc_GHSL_1385_MONOMER_1905 or MetaCyc_GHSL_1385_MONOMER_1906 or MetaCyc_GHSL_1385_MONOMER_1907 or MetaCyc_GHSL_1385_MONOMER_1908 or MetaCyc_GHSL_1385_MONOMER_1909 or MetaCyc_GHSL_1385_MONOMER_1910 or MetaCyc_GHSL_1385_MONOMER_1911 or MetaCyc_GHSL_1385_MONOMER_1912 or MetaCyc_GHSL_1385_MONOMER_1913 or MetaCyc_GHSL_1385_MONOMER_1914 or MetaCyc_GHSL_1385_MONOMER_1915 or MetaCyc_GHSL_1385_MONOMER_1916 or MetaCyc_GHSL_1385_MONOMER_1917 or MetaCyc_GHSL_1385_MONOMER_1918 or MetaCyc_GHSL_1385_MONOMER_1919 or MetaCyc_GHSL_1385_MONOMER_1920 or MetaCyc_GHSL_1385_MONOMER_1921 or MetaCyc_GHSL_1385_MONOMER_1922 or MetaCyc_GHSL_1385_MONOMER_1923 or MetaCyc_GHSL_1385_MONOMER_1924 or MetaCyc_GHSL_1385_MONOMER_1925 or MetaCyc_GHSL_1385_MONOMER_1926 or MetaCyc_GHSL_1385_MONOMER_1927 or MetaCyc_GHSL_1385_MONOMER_1928 or MetaCyc_GHSL_1385_MONOMER_1929 or MetaCyc_GHSL_1385_MONOMER_1930 or MetaCyc_GHSL_1385_MONOMER_1931 or MetaCyc_GHSL_1385_MONOMER_1932 or MetaCyc_GHSL_1385_MONOMER_1933 or MetaCyc_GHSL_1385_MONOMER_1934 or MetaCyc_GHSL_1385_MONOMER_1935 or MetaCyc_GHSL_1385_MONOMER_1936 or MetaCyc_GHSL_1385_MONOMER_1937 or MetaCyc_GHSL_1385_MONOMER_1938 or MetaCyc_GHSL_1385_MONOMER_1939 or MetaCyc_GHSL_1385_MONOMER_1940 or MetaCyc_GHSL_1385_MONOMER_1941 or MetaCyc_GHSL_1385_MONOMER_1942 or MetaCyc_GHSL_1385_MONOMER_1943 or MetaCyc_GHSL_1385_MONOMER_1944 or MetaCyc_GHSL_1385_MONOMER_1945 or MetaCyc_GHSL_1385_MONOMER_1946 or MetaCyc_GHSL_1385_MONOMER_1947 or MetaCyc_GHSL_1385_MONOMER_1948 or MetaCyc_GHSL_1385_MONOMER_1949 or MetaCyc_GHSL_1385_MONOMER_1950 or MetaCyc_GHSL_1385_MONOMER_1951 or MetaCyc_GHSL_1385_MONOMER_1952 or MetaCyc_GHSL_1385_MONOMER_1953 or MetaCyc_GHSL_1385_MONOMER_1954 or MetaCyc_GHSL_1385_MONOMER_1955 or MetaCyc_GHSL_1385_MONOMER_1956 or MetaCyc_GHSL_1385_MONOMER_1957 or MetaCyc_GHSL_1385_MONOMER_1958 or MetaCyc_GHSL_1385_MONOMER_1959 or MetaCyc_GHSL_1385_MONOMER_1960 or MetaCyc_GHSL_1385_MONOMER_1961 or MetaCyc_GHSL_1385_MONOMER_1962 or MetaCyc_GHSL_1385_MONOMER_1963 or MetaCyc_GHSL_1385_MONOMER_1964 or MetaCyc_GHSL_1385_MONOMER_1965 or MetaCyc_GHSL_1385_MONOMER_1966 or MetaCyc_GHSL_1385_MONOMER_1967 or MetaCyc_GHSL_1385_MONOMER_1968 or MetaCyc_GHSL_1385_MONOMER_1969 or MetaCyc_GHSL_1385_MONOMER_1970 or MetaCyc_GHSL_1385_MONOMER_1971 or MetaCyc_GHSL_1385_MONOMER_1972 or MetaCyc_GHSL_1385_MONOMER_1973 or MetaCyc_GHSL_1385_MONOMER_1974 or MetaCyc_GHSL_1385_MONOMER_1975 or MetaCyc_GHSL_1385_MONOMER_1976 or MetaCyc_GHSL_1385_MONOMER_1977 or MetaCyc_GHSL_1385_MONOMER_1978 or MetaCyc_GHSL_1385_MONOMER_1979 or MetaCyc_GHSL_1385_MONOMER_1980 or MetaCyc_GHSL_1385_MONOMER_1981 or MetaCyc_GHSL_1385_MONOMER_1982 or MetaCyc_GHSL_1385_MONOMER_1983 or MetaCyc_GHSL_1385_MONOMER_1984 or MetaCyc_GHSL_1385_MONOMER_1985 or MetaCyc_GHSL_1385_MONOMER_1986 or MetaCyc_GHSL_1385_MONOMER_1987 or MetaCyc_GHSL_1385_MONOMER_1988 or MetaCyc_GHSL_1385_MONOMER_1989 or MetaCyc_GHSL_1385_MONOMER_1990 or MetaCyc_GHSL_1385_MONOMER_1991 or MetaCyc_GHSL_1385_MONOMER_1992 or MetaCyc_GHSL_1385_MONOMER_1993 or MetaCyc_GHSL_1385_MONOMER_1994 or MetaCyc_GHSL_1385_MONOMER_1995 or MetaCyc_GHSL_1385_MONOMER_1996 or MetaCyc_GHSL_1385_MONOMER_1997 or MetaCyc_GHSL_1385_MONOMER_1998 or MetaCyc_GHSL_1385_MONOMER_1999 or MetaCyc_GHSL_1385_MONOMER_2000 or MetaCyc_GHSL_1385_MONOMER_2001 or MetaCyc_GHSL_1385_MONOMER_2002 or MetaCyc_GHSL_1385_MONOMER_2003 or MetaCyc_GHSL_1385_MONOMER_2004 or MetaCyc_GHSL_1385_MONOMER_2005 or MetaCyc_GHSL_1385_MONOMER_2006 or MetaCyc_GHSL_1385_MONOMER_2007 or MetaCyc_GHSL_1385_MONOMER_2008 or MetaCyc_GHSL_1385_MONOMER_2009 or MetaCyc_GHSL_1385_MONOMER_2010 or MetaCyc_GHSL_1385_MONOMER_2011 or MetaCyc_GHSL_1385_MONOMER_2012 or MetaCyc_GHSL_1385_MONOMER_2013 or MetaCyc_GHSL_1385_MONOMER_2014 or MetaCyc_GHSL_1385_MONOMER_2015 or MetaCyc_GHSL_1385_MONOMER_2016 or MetaCyc_GHSL_1385_MONOMER_2017 or MetaCyc_GHSL_1385_MONOMER_2018 or MetaCyc_GHSL_1385_MONOMER_2019 or MetaCyc_GHSL_1385_MONOMER_2020 or MetaCyc_GHSL_1385_MONOMER_2021 or MetaCyc_GHSL_1385_MONOMER_2022 or MetaCyc_GHSL_1385_MONOMER_2023 or MetaCyc_GHSL_1385_MONOMER_2024 or MetaCyc_GHSL_1385_MONOMER_2025 or MetaCyc_GHSL_1385_MONOMER_2026 or MetaCyc_GHSL_1385_MONOMER_2027 or MetaCyc_GHSL_1385_MONOMER_2028 or MetaCyc_GHSL_1385_MONOMER_2029 or MetaCyc_GHSL_1385_MONOMER_2030 or MetaCyc_GHSL_1385_MONOMER_2031 or MetaCyc_GHSL_1385_MONOMER_2032 or MetaCyc_GHSL_1385_MONOMER_2033 or MetaCyc_GHSL_1385_MONOMER_2034 or MetaCyc_GHSL_1385_MONOMER_2035 or MetaCyc_GHSL_1385_MONOMER_2036 or MetaCyc_GHSL_1385_MONOMER_2037 or MetaCyc_GHSL_1385_MONOMER_2038 or MetaCyc_GHSL_1385_MONOMER_2039 or MetaCyc_GHSL_1385_MONOMER_2040 or MetaCyc_GHSL_1385_MONOMER_2041 or MetaCyc_GHSL_1385_MONOMER_2042 or MetaCyc_GHSL_1385_MONOMER_2043 or MetaCyc_GHSL_1385_MONOMER_2044 or MetaCyc_GHSL_1385_MONOMER_2045 or MetaCyc_GHSL_1385_MONOMER_2046 or MetaCyc_GHSL_1385_MONOMER_2047 or MetaCyc_GHSL_1385_MONOMER_2048 or MetaCyc_GHSL_1385_MONOMER_2049 or MetaCyc_GHSL_1385_MONOMER_2050 or MetaCyc_GHSL_1385_MONOMER_2051 or MetaCyc_GHSL_1385_MONOMER_2052 or MetaCyc_GHSL_1385_MONOMER_2053 or MetaCyc_GHSL_1385_MONOMER_2054 or MetaCyc_GHSL_1385_MONOMER_2055 or MetaCyc_GHSL_1385_MONOMER_2056 or MetaCyc_GHSL_1385_MONOMER_2057 or MetaCyc_GHSL_1385_MONOMER_2058 or MetaCyc_GHSL_1385_MONOMER_2059 or MetaCyc_GHSL_1385_MONOMER_2060 or MetaCyc_GHSL_1385_MONOMER_2061 or MetaCyc_GHSL_1385_MONOMER_2062 or MetaCyc_GHSL_1385_MONOMER_2063 or MetaCyc_GHSL_1385_MONOMER_2064 or MetaCyc_GHSL_1385_MONOMER_2065 or MetaCyc_GHSL_1385_MONOMER_2066 or MetaCyc_GHSL_1385_MONOMER_2067 or MetaCyc_GHSL_1385_MONOMER_2068 or MetaCyc_GHSL_1385_MONOMER_2069 or MetaCyc_GHSL_1385_MONOMER_2070 or MetaCyc_GHSL_1385_MONOMER_2071 or MetaCyc_GHSL_1385_MONOMER_2072 or MetaCyc_GHSL_1385_MONOMER_2073 or MetaCyc_GHSL_1385_MONOMER_2074 or MetaCyc_GHSL_1385_MONOMER_2075 or MetaCyc_GHSL_1385_MONOMER_2076 or MetaCyc_GHSL_1385_MONOMER_2077 or MetaCyc_GHSL_1385_MONOMER_2078 or MetaCyc_GHSL_1385_MONOMER_2079 or MetaCyc_GHSL_1385_MONOMER_2080 or MetaCyc_GHSL_1385_MONOMER_2081 or MetaCyc_GHSL_1385_MONOMER_2082 or MetaCyc_GHSL_1385_MONOMER_2083 or MetaCyc_GHSL_1385_MONOMER_2084 or MetaCyc_GHSL_1385_MONOMER_2085 or MetaCyc_GHSL_1385_MONOMER_2086 or MetaCyc_GHSL_1385_MONOMER_2087 or MetaCyc_GHSL_1385_MONOMER_2088 or MetaCyc_GHSL_1385_MONOMER_2089 or MetaCyc_GHSL_1385_MONOMER_2090 or MetaCyc_GHSL_1385_MONOMER_2091 or MetaCyc_GHSL_1385_MONOMER_2092 or MetaCyc_GHSL_1385_MONOMER_2093 or MetaCyc_GHSL_1385_MONOMER_2094 or MetaCyc_GHSL_1385_MONOMER_2095 or MetaCyc_GHSL_1385_MONOMER_2096 or MetaCyc_GHSL_1385_MONOMER_2097 or MetaCyc_GHSL_1385_MONOMER_2098 or MetaCyc_GHSL_1385_MONOMER_2099 or MetaCyc_GHSL_1385_MONOMER_2100 or MetaCyc_GHSL_1385_MONOMER_2101 or MetaCyc_GHSL_1385_MONOMER_2102 or MetaCyc_GHSL_1385_MONOMER_2103 or MetaCyc_GHSL_1385_MONOMER_2104 or MetaCyc_GHSL_1385_MONOMER_2105 or MetaCyc_GHSL_1385_MONOMER_2106 or MetaCyc_GHSL_1385_MONOMER_2107 or MetaCyc_GHSL_1385_MONOMER_2108 or MetaCyc_GHSL_1385_MONOMER_2109 or MetaCyc_GHSL_1385_MONOMER_2110 or MetaCyc_GHSL_1385_MONOMER_2111 or MetaCyc_GHSL_1385_MONOMER_2112 or MetaCyc_GHSL_1385_MONOMER_2113 or MetaCyc_GHSL_1385_MONOMER_2114 or MetaCyc_GHSL_1385_MONOMER_2115 or MetaCyc_GHSL_1385_MONOMER_2116 or MetaCyc_GHSL_1385_MONOMER_2117 or MetaCyc_GHSL_1385_MONOMER_2118 or MetaCyc_GHSL_1385_MONOMER_2119 or MetaCyc_GHSL_1385_MONOMER_2120 or MetaCyc_GHSL_1385_MONOMER_2121 or MetaCyc_GHSL_1385_MONOMER_2122 or MetaCyc_GHSL_1385_MONOMER_2123 or MetaCyc_GHSL_1385_MONOMER_2124 or MetaCyc_GHSL_1385_MONOMER_2125 or MetaCyc_GHSL_1385_MONOMER_2126 or MetaCyc_GHSL_1385_MONOMER_2127 or MetaCyc_GHSL_1385_MONOMER_2128 or MetaCyc_GHSL_1385_MONOMER_2129 or MetaCyc_GHSL_1385_MONOMER_2130 or MetaCyc_GHSL_1385_MONOMER_2131 or MetaCyc_GHSL_1385_MONOMER_2132 or MetaCyc_GHSL_1385_MONOMER_2133 or MetaCyc_GHSL_1385_MONOMER_2134 or MetaCyc_GHSL_1385_MONOMER_2135 or MetaCyc_GHSL_1385_MONOMER_2136 or MetaCyc_GHSL_1385_MONOMER_2137 or MetaCyc_GHSL_1385_MONOMER_2138 or MetaCyc_GHSL_1385_MONOMER_2139 or MetaCyc_GHSL_1385_MONOMER_2140 or MetaCyc_GHSL_1385_MONOMER_2141 or MetaCyc_GHSL_1385_MONOMER_2142 or MetaCyc_GHSL_1385_MONOMER_2143 or MetaCyc_GHSL_1385_MONOMER_2144 or MetaCyc_GHSL_1385_MONOMER_2145 or MetaCyc_GHSL_1385_MONOMER_2146 or MetaCyc_GHSL_1385_MONOMER_2147 or MetaCyc_GHSL_1385_MONOMER_2148 or MetaCyc_GHSL_1385_MONOMER_2149 or MetaCyc_GHSL_1385_MONOMER_2150 or MetaCyc_GHSL_1385_MONOMER_2151 or MetaCyc_GHSL_1385_MONOMER_2152 or MetaCyc_GHSL_1385_MONOMER_2153 or MetaCyc_GHSL_1385_MONOMER_2154 or MetaCyc_GHSL_1385_MONOMER_2155 or MetaCyc_GHSL_1385_MONOMER_2156 or MetaCyc_GHSL_1385_MONOMER_2157 or MetaCyc_GHSL_1385_MONOMER_2158 or MetaCyc_GHSL_1385_MONOMER_2159 or MetaCyc_GHSL_1385_MONOMER_2160 or MetaCyc_GHSL_1385_MONOMER_2161 or MetaCyc_GHSL_1385_MONOMER_2162 or MetaCyc_GHSL_1385_MONOMER_2163 or MetaCyc_GHSL_1385_MONOMER_2164 or MetaCyc_GHSL_1385_MONOMER_2165 or MetaCyc_GHSL_1385_MONOMER_2166 or MetaCyc_GHSL_1385_MONOMER_2167 or MetaCyc_GHSL_1385_MONOMER_2168 or MetaCyc_GHSL_1385_MONOMER_2169 or MetaCyc_GHSL_1385_MONOMER_2170 or MetaCyc_GHSL_1385_MONOMER_2171 or MetaCyc_GHSL_1385_MONOMER_2172 or MetaCyc_GHSL_1385_MONOMER_2173 or MetaCyc_GHSL_1385_MONOMER_2174 or MetaCyc_GHSL_1385_MONOMER_2175 or MetaCyc_GHSL_1385_MONOMER_2176 or MetaCyc_GHSL_1385_MONOMER_2177 or MetaCyc_GHSL_1385_MONOMER_2178 or MetaCyc_GHSL_1385_MONOMER_2179 or MetaCyc_GHSL_1385_MONOMER_2180 or MetaCyc_GHSL_1385_MONOMER_2181 or MetaCyc_GHSL_1385_MONOMER_2182 or MetaCyc_GHSL_1385_MONOMER_2183 or MetaCyc_GHSL_1385_MONOMER_2184 or MetaCyc_GHSL_1385_MONOMER_2185 or MetaCyc_GHSL_1385_MONOMER_2186 or MetaCyc_GHSL_1385_MONOMER_2187 or MetaCyc_GHSL_1385_MONOMER_2188 or MetaCyc_GHSL_1385_MONOMER_2189 or MetaCyc_GHSL_1385_MONOMER_2190 or MetaCyc_GHSL_1385_MONOMER_2191 or MetaCyc_GHSL_1385_MONOMER_2192 or MetaCyc_GHSL_1385_MONOMER_2193 or MetaCyc_GHSL_1385_MONOMER_2194 or MetaCyc_GHSL_1385_MONOMER_2195 or MetaCyc_GHSL_1385_MONOMER_2196 or MetaCyc_GHSL_1385_MONOMER_2197 or MetaCyc_GHSL_1385_MONOMER_2198 or MetaCyc_GHSL_1385_MONOMER_2199 or MetaCyc_GHSL_1385_MONOMER_2200 or MetaCyc_GHSL_1385_MONOMER_2201 or MetaCyc_GHSL_1385_MONOMER_2202 or MetaCyc_GHSL_1385_MONOMER_2203 or MetaCyc_GHSL_1385_MONOMER_2204 or MetaCyc_GHSL_1385_MONOMER_2205 or MetaCyc_GHSL_1385_MONOMER_2206 or MetaCyc_GHSL_1385_MONOMER_2207 or MetaCyc_GHSL_1385_MONOMER_2208 or MetaCyc_GHSL_1385_MONOMER_2209 or MetaCyc_GHSL_1385_MONOMER_2210 or MetaCyc_GHSL_1385_MONOMER_2211 or MetaCyc_GHSL_1385_MONOMER_2212 or MetaCyc_GHSL_1385_MONOMER_2213 or MetaCyc_GHSL_1385_MONOMER_2214 or MetaCyc_GHSL_1385_MONOMER_2215 or MetaCyc_GHSL_1385_MONOMER_2216 or MetaCyc_GHSL_1385_MONOMER_2217 or MetaCyc_GHSL_1385_MONOMER_2218 or MetaCyc_GHSL_1385_MONOMER_2219 or MetaCyc_GHSL_1385_MONOMER_2220 or MetaCyc_GHSL_1385_MONOMER_2221 or MetaCyc_GHSL_1385_MONOMER_2222 or MetaCyc_GHSL_1385_MONOMER_2223 or MetaCyc_GHSL_1385_MONOMER_2224 or MetaCyc_GHSL_1385_MONOMER_2225 or MetaCyc_GHSL_1385_MONOMER_2226 or MetaCyc_GHSL_1385_MONOMER_2227 or MetaCyc_GHSL_1385_MONOMER_2228 or MetaCyc_GHSL_1385_MONOMER_2229 or MetaCyc_GHSL_1385_MONOMER_2230 or MetaCyc_GHSL_1385_MONOMER_2231 or MetaCyc_GHSL_1385_MONOMER_2232 or MetaCyc_GHSL_1385_MONOMER_2233 or MetaCyc_GHSL_1385_MONOMER_2234 or MetaCyc_GHSL_1385_MONOMER_2235 or MetaCyc_GHSL_1385_MONOMER_2236 or MetaCyc_GHSL_1385_MONOMER_2237 or MetaCyc_GHSL_1385_MONOMER_2238 or MetaCyc_GHSL_1385_MONOMER_2239 or MetaCyc_GHSL_1385_MONOMER_2240 or MetaCyc_GHSL_1385_MONOMER_2241 or MetaCyc_GHSL_1385_MONOMER_2242 or MetaCyc_GHSL_1385_MONOMER_2243 or MetaCyc_GHSL_1385_MONOMER_2244 or MetaCyc_GHSL_1385_MONOMER_2245 or MetaCyc_GHSL_1385_MONOMER_2246 or MetaCyc_GHSL_1385_MONOMER_2247 or MetaCyc_GHSL_1385_MONOMER_2248 or MetaCyc_GHSL_1385_MONOMER_2249 or MetaCyc_GHSL_1385_MONOMER_2250 or MetaCyc_GHSL_1385_MONOMER_2251 or MetaCyc_GHSL_1385_MONOMER_2252 or MetaCyc_GHSL_1385_MONOMER_2253 or MetaCyc_GHSL_1385_MONOMER_2254 or MetaCyc_GHSL_1385_MONOMER_2255 or MetaCyc_GHSL_1385_MONOMER_2256 or MetaCyc_GHSL_1385_MONOMER_2257 or MetaCyc_GHSL_1385_MONOMER_2258 or MetaCyc_GHSL_1385_MONOMER_2259 or MetaCyc_GHSL_1385_MONOMER_2260 or MetaCyc_GHSL_1385_MONOMER_2261 or MetaCyc_GHSL_1385_MONOMER_2262 or MetaCyc_GHSL_1385_MONOMER_2263 or MetaCyc_GHSL_1385_MONOMER_2264 or MetaCyc_GHSL_1385_MONOMER_2265 or MetaCyc_GHSL_1385_MONOMER_2266 or MetaCyc_GHSL_1385_MONOMER_2267 or MetaCyc_GHSL_1385_MONOMER_2268 or MetaCyc_GHSL_1385_MONOMER_2269 or MetaCyc_GHSL_1385_MONOMER_2270 or MetaCyc_GHSL_1385_MONOMER_2271 or MetaCyc_GHSL_1385_MONOMER_2272 or MetaCyc_GHSL_1385_MONOMER_2273 or MetaCyc_GHSL_1385_MONOMER_2274 or MetaCyc_GHSL_1385_MONOMER_2275 or MetaCyc_GHSL_1385_MONOMER_2276 or MetaCyc_GHSL_1385_MONOMER_2277 or MetaCyc_GHSL_1385_MONOMER_2278 or MetaCyc_GHSL_1385_MONOMER_2279 or MetaCyc_GHSL_1385_MONOMER_2280 or MetaCyc_GHSL_1385_MONOMER_2281 or MetaCyc_GHSL_1385_MONOMER_2282 or MetaCyc_GHSL_1385_MONOMER_2283 or MetaCyc_GHSL_1385_MONOMER_2284 or MetaCyc_GHSL_1385_MONOMER_2285 or MetaCyc_GHSL_1385_MONOMER_2286 or MetaCyc_GHSL_1385_MONOMER_2287 or MetaCyc_GHSL_1385_MONOMER_2288 or MetaCyc_GHSL_1385_MONOMER_2289 or MetaCyc_GHSL_1385_MONOMER_2290 or MetaCyc_GHSL_1385_MONOMER_2291 or MetaCyc_GHSL_1385_MONOMER_2292 or MetaCyc_GHSL_1385_MONOMER_2293 or MetaCyc_GHSL_1385_MONOMER_2294 or MetaCyc_GHSL_1385_MONOMER_2295 or MetaCyc_GHSL_1385_MONOMER_2296 or MetaCyc_GHSL_1385_MONOMER_2297 or MetaCyc_GHSL_1385_MONOMER_2298 or MetaCyc_GHSL_1385_MONOMER_2299 or MetaCyc_GHSL_1385_MONOMER_2300 or MetaCyc_GHSL_1385_MONOMER_2301 or MetaCyc_GHSL_1385_MONOMER_2302 or MetaCyc_GHSL_1385_MONOMER_2303 or MetaCyc_GHSL_1385_MONOMER_2304 or MetaCyc_GHSL_1385_MONOMER_2305 or MetaCyc_GHSL_1385_MONOMER_2306 or MetaCyc_GHSL_1385_MONOMER_2307 or MetaCyc_GHSL_1385_MONOMER_2308 or MetaCyc_GHSL_1385_MONOMER_2309 or MetaCyc_GHSL_1385_MONOMER_2310 or MetaCyc_GHSL_1385_MONOMER_2311 or MetaCyc_GHSL_1385_MONOMER_2312 or MetaCyc_GHSL_1385_MONOMER_2313 or MetaCyc_GHSL_1385_MONOMER_2314 or MetaCyc_GHSL_1385_MONOMER_2315 or MetaCyc_GHSL_1385_MONOMER_2316 or MetaCyc_GHSL_1385_MONOMER_2317 or MetaCyc_GHSL_1385_MONOMER_2318 or MetaCyc_GHSL_1385_MONOMER_2319 or MetaCyc_GHSL_1385_MONOMER_2320 or MetaCyc_GHSL_1385_MONOMER_2321 or MetaCyc_GHSL_1385_MONOMER_2322 or MetaCyc_GHSL_1385_MONOMER_2323 or MetaCyc_GHSL_1385_MONOMER_2324 or MetaCyc_GHSL_1385_MONOMER_2325 or MetaCyc_GHSL_1385_MONOMER_2326 or MetaCyc_GHSL_1385_MONOMER_2327 or MetaCyc_GHSL_1385_MONOMER_2328 or MetaCyc_GHSL_1385_MONOMER_2329 or MetaCyc_GHSL_1385_MONOMER_2330 or MetaCyc_GHSL_1385_MONOMER_2331 or MetaCyc_GHSL_1385_MONOMER_2332 or MetaCyc_GHSL_1385_MONOMER_2333 or MetaCyc_GHSL_1385_MONOMER_2334 or MetaCyc_GHSL_1385_MONOMER_2335 or MetaCyc_GHSL_1385_MONOMER_2336 or MetaCyc_GHSL_1385_MONOMER_2337 or MetaCyc_GHSL_1385_MONOMER_2338 or MetaCyc_GHSL_1385_MONOMER_2339 or MetaCyc_GHSL_1385_MONOMER_2340 or MetaCyc_GHSL_1385_MONOMER_2341 or MetaCyc_GHSL_1385_MONOMER_2342 or MetaCyc_GHSL_1385_MONOMER_2343 or MetaCyc_GHSL_1385_MONOMER_2344 or MetaCyc_GHSL_1385_MONOMER_2345 or MetaCyc_GHSL_1385_MONOMER_2346 or MetaCyc_GHSL_1385_MONOMER_2347 or MetaCyc_GHSL_1385_MONOMER_2348 or MetaCyc_GHSL_1385_MONOMER_2349 or MetaCyc_GHSL_1385_MONOMER_2350 or MetaCyc_GHSL_1385_MONOMER_2351 or MetaCyc_GHSL_1385_MONOMER_2352 or MetaCyc_GHSL_1385_MONOMER_2353 or MetaCyc_GHSL_1385_MONOMER_2354 or MetaCyc_GHSL_1385_MONOMER_2355 or MetaCyc_GHSL_1385_MONOMER_2356 or MetaCyc_GHSL_1385_MONOMER_2357 or MetaCyc_GHSL_1385_MONOMER_2358 or MetaCyc_GHSL_1385_MONOMER_2359 or MetaCyc_GHSL_1385_MONOMER_2360 or MetaCyc_GHSL_1385_MONOMER_2361 or MetaCyc_GHSL_1385_MONOMER_2362 or MetaCyc_GHSL_1385_MONOMER_2363 or MetaCyc_GHSL_1385_MONOMER_2364 or MetaCyc_GHSL_1385_MONOMER_2365 or MetaCyc_GHSL_1385_MONOMER_2366 or MetaCyc_GHSL_1385_MONOMER_2367 or MetaCyc_GHSL_1385_MONOMER_2368 or MetaCyc_GHSL_1385_MONOMER_2369 or MetaCyc_GHSL_1385_MONOMER_2370 or MetaCyc_GHSL_1385_MONOMER_2371 or MetaCyc_GHSL_1385_MONOMER_2372 or MetaCyc_GHSL_1385_MONOMER_2373 or MetaCyc_GHSL_1385_MONOMER_2374 or MetaCyc_GHSL_1385_MONOMER_2375 or MetaCyc_GHSL_1385_MONOMER_2376 or MetaCyc_GHSL_1385_MONOMER_2377 or MetaCyc_GHSL_1385_MONOMER_2378 or MetaCyc_GHSL_1385_MONOMER_2379 or MetaCyc_GHSL_1385_MONOMER_2380 or MetaCyc_GHSL_1385_MONOMER_2381 or MetaCyc_GHSL_1385_MONOMER_2382 or MetaCyc_GHSL_1385_MONOMER_2383 or MetaCyc_GHSL_1385_MONOMER_2384 or MetaCyc_GHSL_1385_MONOMER_2385 or MetaCyc_GHSL_1385_MONOMER_2386 or MetaCyc_GHSL_1385_MONOMER_2387 or MetaCyc_GHSL_1385_MONOMER_2388 or MetaCyc_GHSL_1385_MONOMER_2389 or MetaCyc_GHSL_1385_MONOMER_2390 or MetaCyc_GHSL_1385_MONOMER_2391 or MetaCyc_GHSL_1385_MONOMER_2392 or MetaCyc_GHSL_1385_MONOMER_2393 or MetaCyc_GHSL_1385_MONOMER_2394 or MetaCyc_GHSL_1385_MONOMER_2395 or MetaCyc_GHSL_1385_MONOMER_2396 or MetaCyc_GHSL_1385_MONOMER_2397 or MetaCyc_GHSL_1385_MONOMER_2398 or MetaCyc_GHSL_1385_MONOMER_2399 or MetaCyc_GHSL_1385_MONOMER_2400 or MetaCyc_GHSL_1385_MONOMER_2401 or MetaCyc_GHSL_1385_MONOMER_2402 or MetaCyc_GHSL_1385_MONOMER_2403 or MetaCyc_GHSL_1385_MONOMER_2404 or MetaCyc_GHSL_1385_MONOMER_2405 or MetaCyc_GHSL_1385_MONOMER_2406 or MetaCyc_GHSL_1385_MONOMER_2407 or MetaCyc_GHSL_1385_MONOMER_2408 or MetaCyc_GHSL_1385_MONOMER_2409 or MetaCyc_GHSL_1385_MONOMER_2410 or MetaCyc_GHSL_1385_MONOMER_2411 or MetaCyc_GHSL_1385_MONOMER_2412 or MetaCyc_GHSL_1385_MONOMER_2413 or MetaCyc_GHSL_1385_MONOMER_2414 or MetaCyc_GHSL_1385_MONOMER_2415 or MetaCyc_GHSL_1385_MONOMER_2416 or MetaCyc_GHSL_1385_MONOMER_2417 or MetaCyc_GHSL_1385_MONOMER_2418 or MetaCyc_GHSL_1385_MONOMER_2419 or MetaCyc_GHSL_1385_MONOMER_2420 or MetaCyc_GHSL_1385_MONOMER_2421 or MetaCyc_GHSL_1385_MONOMER_2422 or MetaCyc_GHSL_1385_MONOMER_2423 or MetaCyc_GHSL_1385_MONOMER_2424 or MetaCyc_GHSL_1385_MONOMER_2425 or MetaCyc_GHSL_1385_MONOMER_2426 or MetaCyc_GHSL_1385_MONOMER_2427 or MetaCyc_GHSL_1385_MONOMER_2428 or MetaCyc_GHSL_1385_MONOMER_2429 or MetaCyc_GHSL_1385_MONOMER_2430 or MetaCyc_GHSL_1385_MONOMER_2431 or MetaCyc_GHSL_1385_MONOMER_2432 or MetaCyc_GHSL_1385_MONOMER_2433 or MetaCyc_GHSL_1385_MONOMER_2434 or MetaCyc_GHSL_1385_MONOMER_2435 or MetaCyc_GHSL_1385_MONOMER_2436 or MetaCyc_GHSL_1385_MONOMER_2437 or MetaCyc_GHSL_1385_MONOMER_2438 or MetaCyc_GHSL_1385_MONOMER_2439 or MetaCyc_GHSL_1385_MONOMER_2440 or MetaCyc_GHSL_1385_MONOMER_2441 or MetaCyc_GHSL_1385_MONOMER_2442 or MetaCyc_GHSL_1385_MONOMER_2443 or MetaCyc_GHSL_1385_MONOMER_2444 or MetaCyc_GHSL_1385_MONOMER_2445 or MetaCyc_GHSL_1385_MONOMER_2446 or MetaCyc_GHSL_1385_MONOMER_2447 or MetaCyc_GHSL_1385_MONOMER_2448 or MetaCyc_GHSL_1385_MONOMER_2449 or MetaCyc_GHSL_1385_MONOMER_2450 or MetaCyc_GHSL_1385_MONOMER_2451 or MetaCyc_GHSL_1385_MONOMER_2452 or MetaCyc_GHSL_1385_MONOMER_2453 or MetaCyc_GHSL_1385_MONOMER_2454 or MetaCyc_GHSL_1385_MONOMER_2455 or MetaCyc_GHSL_1385_MONOMER_2456 or MetaCyc_GHSL_1385_MONOMER_2457 or MetaCyc_GHSL_1385_MONOMER_2458 or MetaCyc_GHSL_1385_MONOMER_2459 or MetaCyc_GHSL_1385_MONOMER_2460 or MetaCyc_GHSL_1385_MONOMER_2461 or MetaCyc_GHSL_1385_MONOMER_2462 or MetaCyc_GHSL_1385_MONOMER_2463 or MetaCyc_GHSL_1385_MONOMER_2464 or MetaCyc_GHSL_1385_MONOMER_2465 or MetaCyc_GHSL_1385_MONOMER_2466 or MetaCyc_GHSL_1385_MONOMER_2467 or MetaCyc_GHSL_1385_MONOMER_2468 or MetaCyc_GHSL_1385_MONOMER_2469 or MetaCyc_GHSL_1385_MONOMER_2470